ROS detoxification in Enterococcus faecalis B1138
Subsystem of AGORA2 Enterococcus faecalis B1138, a genome-scale metabolic model of Enterococcus faecalis B1138, version 2.01. It holds 3 reactions and 3 genes.

1. Superoxide Dismutase, EC 1.15.1.1
   2 H+ + 2 superoxide -> Hydrogen peroxide + O2  (cytosol)
   Genes: SO1_RS19755

2. hydrogen peroxide reductase (thioredoxin), EC 1.11.1.7
   Hydrogen peroxide + Reduced thioredoxin -> 2 H2O + Oxidized thioredoxin  (cytosol)
   Genes: SO1_RS08665

3. Hydrogen-Peroxide:Hydrogen-Peroxide Oxidoreductase Ec:1.11.1.6
   2 Hydrogen peroxide -> 2 H2O + O2  (cytosol)
   Genes: SO1_RS09580